Terpenoid backbone biosynthesis in Streptococcus agalactiae 2603V R
Subsystem of AGORA2 Streptococcus agalactiae 2603V R, a genome-scale metabolic model of Streptococcus agalactiae 2603V R, version 2.01. It holds 7 reactions and 4 genes.

1. geranylgeranyltranstransferase (GGTT), EC 2.5.1.81
   2-trans,6-trans,10-trans-geranylgeranyl diphosphate(3-) + Isopentenyl diphosphate → all-trans-Pentaprenyl diphosphate + Diphosphate  (cytosol)
   Genes: SAG1738

2. trans-pentaprenyltranstransferase (PPTT), EC 2.5.1.90
   Isopentenyl diphosphate + all-trans-Pentaprenyl diphosphate → all-trans-Hexaprenyl diphosphate + Diphosphate  (cytosol)
   Genes: SAG1738

3. trans-hexaprenyltranstransferase (HEXTT), EC 2.5.1.30
   all-trans-Hexaprenyl diphosphate + Isopentenyl diphosphate → all-trans-Heptaprenyl diphosphate + Diphosphate  (cytosol)
   Genes: SAG1738 and unknown gene

4. all-trans-Heptaprenyltransferase (HETT), EC 2.5.1.90
   all-trans-Heptaprenyl diphosphate + Isopentenyl diphosphate → all-trans-Octaprenyl diphosphate + Diphosphate  (cytosol)

5. dimethylallyl-diphosphate:leachianone-G 2-dimethylallyltransferase (LCNGDMAT)
   Dimethylallyl diphosphate + Leachianone G ⇌ Diphosphate + Sophoraflavanone G  (cytosol)
   Genes: SAG1213

6. 2-C-methyl-D-erythritol 4-phosphate cytidylyltransferase (MEPCT), EC 2.7.7.60
   2-C-methyl-D-erythritol 4-phosphate + CTP + proton → 4-(cytidine 5-diphospho)-2-C-methyl-D-erythritol + Diphosphate  (cytosol)
   Genes: SAG1417

7. 4-(cytidine 5-diphospho)-2-C-methyl-D-erythritol kinase (CDPMEK), EC 2.7.1.148
   4-(cytidine 5-diphospho)-2-C-methyl-D-erythritol + ATP → 2-phospho-4-(cytidine 5-diphospho)-2-C-methyl-D-erythritol + ADP + proton  (cytosol)
   Genes: SAG0153